AGORA2 Salmonella enterica subsp enterica serovar Montevideo str 531954: Geraniol degradation
Organism: Salmonella enterica subsp enterica serovar Montevideo str 531954
4 reactions and 9 genes.

reaction | equation | compartment | EC | gene rule | PMID
GDPDPL: geranyl-diphosphate diphosphate-lyase [(3R)-linalool-forming] | Geranyl diphosphate + H2O ⇌ (3R)-Linalool + Diphosphate | cytosol | - | WP_000424187.1 or SEEM954_RS31570 | -
GRNLOR: geranial:NAD+ oxidoreductase | H2O + NAD+ + trans-Citral ⇌ Geranic acid + 2 H+ + NADH | cytosol | - | WP_000799940.1 or WP_001289142.1 or SEEM954_RS23700 | -
HMHOR: 3-hydroxy-5-methylhex-4-enoyl-CoA:NAD+ oxidoreductase | 3-Hydroxy-5-methylhex-4-enoyl-CoA + NAD+ ⇌ 5-Methyl-3-oxo-4-hexenoyl-CoA + H+ + NADH | cytosol | - | SEEM954_RS25725 or SEEM954_RS38860 | -
HMPGCOAAL: 3-hydroxy-3-(4-methylpent-3-en-1-yl)glutaryl-CoA acetate-lyase | 3-Hydroxy-3-(4-methylpent-3-en-1-yl)glutaryl-CoA ⇌ 7-Methyl-3-oxo-6-octenoyl-CoA + Acetate | cytosol | - | SEEM954_RS22770 or WP_001029667.1 | -

Genes: WP_000424187.1, SEEM954_RS31570, WP_000799940.1, WP_001289142.1, SEEM954_RS23700, SEEM954_RS25725, SEEM954_RS38860, SEEM954_RS22770, WP_001029667.1